N-glycan biosynthesis in Saccharomyces cerevisiae S288C
Subsystem of The Consensus Genome-Scale Metabolic Model of Yeast (hongzhonglu/digital_cell_course), a genome-scale metabolic model of Saccharomyces cerevisiae S288C. It holds 7 reactions and 17 genes.

reaction | equation | compartment | EC | gene rule | PMID
r_0192: alpha 1,2-mannosyltransferase | beta-D-mannosyldiacetylchitobiosyldiphosphodolichol + GDP-alpha-D-mannose + H+ => alpha-D-mannosyl-beta-D-mannosyldiacetylchitobiosyldiphosphodolichol + GDP | Golgi | 2.4.1.- | KTR4 [YBR199W] or KTR3 [YBR205W] or KRE2 [YDR483W] or YUR1 [YJL139C] or KTR2 [YKR061W] or KTR5 [YNL029C] or KTR1 [YOR099W] or KTR6 [YPL053C] | 14752117, 21623372, 8631921, 9020857
r_0361: dolichyl-phosphate D-mannosyltransferase | dolichyl phosphate [cytoplasm] + GDP-alpha-D-mannose [cytoplasm] => dolichyl D-mannosyl phosphate [endoplasmic reticulum] + GDP [cytoplasm] + H+ [cytoplasm] | several | 2.4.1.83 | DPM1 [YPR183W] | -
r_0362: dolichyl-phosphate-mannose--protein mannosyltransferase | dolichyl D-mannosyl phosphate => dolichyl phosphate + mannan | endoplasmic reticulum | 2.4.1.109 | (PMT2 [YAL023C] and PMT1 [YDL095W]) or PMT5 [YDL093W] or PMT4 [YJR143C] or PMT3 [YOR321W] | -
r_4250: Dolichyl-diphosphate phosphohydrolase | H+ + H2O + Dolichyl diphosphate <=> dolichyl phosphate + phosphate | endoplasmic reticulum | 3.6.1.43 | CAX4 [YGR036C] | -
r_4320: dolichyl beta-D-glucosyl phosphate:D-Man-alpha-(1->2)-D-Man-alpha-(1->2)-D-Man-alpha-(1->3)-[D-Man-alpha-(1->2)-D-Man-alpha-(1->3)-[D-Man-alpha-(1->2)-D-Man-alpha-(1->6)]-D-Man-alpha-(1->6)]-D-Man-beta-(1->4)-D-GlcNAc-beta-(1->4)-D-GlcNAc-diphosphodolichol alpha-1,3-glucosyltransferase | H+ + Dolichyl beta-D-glucosyl phosphate + G00007 <=> dolichyl phosphate + G10598 | endoplasmic reticulum | 2.4.1.267 | ALG6 [YOR002W] | -
r_4310: GDP-mannose:glycolipid 1,2-alpha-D-mannosyltransferase | 2 GDP-alpha-D-mannose + G00005 <=> 2 H+ + 2 GDP + G10526 | endoplasmic reticulum | 2.4.1.131 | ALG11 [YNL048W] | -
r_4311: GDP-mannose:glycolipid 1,2-alpha-D-mannosyltransferase | 2 GDP-alpha-D-mannose + G10526 <=> 2 H+ + 2 GDP + G00006 | endoplasmic reticulum | 2.4.1.131 | ALG11 [YNL048W] | -

Genes: KTR4, KTR3, KRE2, YUR1, KTR2, KTR5, KTR1, KTR6, DPM1, PMT2, PMT1, PMT5, PMT4, PMT3, CAX4, ALG11, ALG6